One subsystem of Path2Models BMID000000142526, a genome-scale metabolic model of Streptococcus agalactiae serotype Ia (strain GD201008-001): 25 reactions and 20 genes.
The model assigns no subsystems; reactions are grouped by the KEGG pathway of their KEGG reaction, so a group may be only a fragment of its pathway. Arrows are two-way because the pipeline did not curate directions.

1. 5-phosphoribosylamine:diphosphate phospho-alpha-D-ribosyltransferase (glutamate-amidating), EC 2.4.2.14
   H2O + L-glutamine zwitterion + 5-phosphoribosyl diphosphate <-> diphosphate(3-) + 5-phosphonato-D-ribosylaminium(1-) + L-glutamate  (intracellular)
   Genes: A964_0025

2. hydrogen-carbonate:L-glutamine amido-ligase (ADP-forming, carbamate-phosphorylating), EC 6.3.5.5
   H2O + 2 ATP + L-glutamine zwitterion + bicarbonate <-> 2 H(+) + carbamoyl phosphate(2-) + 2 ADP + L-glutamate + phosphate  (intracellular)
   Genes: A964_1018 or A964_1019 or A964_1276 or A964_1277

3. carbamoyl-phosphate:L-aspartate carbamoyltransferase, EC 2.1.3.2
   H(+) + N-carbamoyl-L-aspartate(2-) + phosphate <-> carbamoyl phosphate(2-) + L-aspartate(1-)  (intracellular)
   Genes: A964_1020

4. IMP:L-aspartate ligase (GDP-forming), EC 6.3.4.4
   H(+) + IMP(2-) + L-aspartate(1-) + GTP <-> 2 H(+) + GDP(2-) + N(6)-(1,2-dicarboxylatoethyl)-AMP(4-) + phosphate  (intracellular)
   Genes: A964_1738

5. N6-(1,2-dicarboxyethyl)AMP AMP-lyase (fumarate-forming), EC 4.3.2.2
   AMP + fumarate(2-) <-> N(6)-(1,2-dicarboxylatoethyl)-AMP(4-)  (intracellular)
   Genes: A964_0046

6. L-aspartate:ammonia ligase (AMP-forming), EC 6.3.1.1, 6.3.5.4
   H(+) + diphosphate(3-) + AMP + L-asparagine zwitterion <-> NH4(+) + ATP + L-aspartate(1-)  (intracellular)
   Genes: A964_0477 or A964_1583

7. L-Asparagine amidohydrolase, EC 3.5.1.1, 3.5.1.38, 3.5.5.4
   NH4(+) + L-aspartate(1-) <-> L-asparagine zwitterion + H2O  (intracellular)
   Genes: A964_1583 or A964_0477

8. L-aspartate:L-glutamine amido-ligase (AMP-forming), EC 6.3.5.4
   H2O + ATP + L-glutamine zwitterion + L-aspartate(1-) <-> H(+) + diphosphate(3-) + AMP + L-asparagine zwitterion + L-glutamate  (intracellular)
   Genes: A964_0477 or A964_1583

9. L-Alanine:2-oxoglutarate aminotransferase, EC 2.6.1.2
   pyruvate + L-glutamate <-> 2-oxoglutarate + L-alanine zwitterion  (intracellular)
   Genes: A964_1580

10. L-Glutamate:NADP+ oxidoreductase (deaminating), EC 1.4.1.13, 1.4.1.2, 1.4.1.3, 1.4.1.4
   H2O + NADP(+) + L-glutamate <-> H(+) + NH4(+) + 2-oxoglutarate + NADPH  (intracellular)
   Genes: A964_1249

11. L-glutamate:NAD+ oxidoreductase (deaminating), EC 1.4.1.2, 1.4.1.3, 1.4.1.4
   H2O + NAD(+) + L-glutamate <-> H(+) + NADH(2-) + NH4(+) + 2-oxoglutarate  (intracellular)
   Genes: A964_1249

12. L-glutamate:NAD+ oxidoreductase (transaminating), EC 1.4.1.14
   H(+) + NADH(2-) + 2-oxoglutarate + L-glutamine zwitterion <-> NAD(+) + 2 L-glutamate  (intracellular)
   Genes: A964_1249

13. L-Glutamate:ammonia ligase (ADP-forming), EC 6.3.1.2
   H(+) + L-glutamine zwitterion + ADP + phosphate <-> NH4(+) + ATP + L-glutamate  (intracellular)
   Genes: A964_1683

14. L-glutamine:D-fructose-6-phosphate isomerase (deaminating), EC 2.6.1.16
   L-glutamine zwitterion + beta-D-fructofuranose 6-phosphate(2-) <-> 2-ammonio-2-deoxy-D-glucopyranose 6-phosphate(1-) + L-glutamate  (intracellular)
   Genes: A964_0923 or A964_0803

15. L-Glutamine amidohydrolase, EC 1.4.1.13, 1.4.7.1, 3.5.1.2, 3.5.1.38, 4.3.3.6, 6.3.5.4, 6.3.5.5
   H2O + L-glutamine zwitterion <-> NH4(+) + L-glutamate  (intracellular)
   Genes: A964_1683

16. L-Glutamate:NADP+ oxidoreductase (transaminating), EC 1.4.1.13
   H(+) + 2-oxoglutarate + L-glutamine zwitterion + NADPH <-> NADP(+) + 2 L-glutamate  (intracellular)
   Genes: A964_1249

17. L-Aspartate:2-oxoglutarate aminotransferase, EC 2.6.1.1
   oxaloacetate + L-glutamate <-> 2-oxoglutarate + L-aspartate(1-)  (intracellular)
   Genes: A964_1580

18. L-Citrulline:L-aspartate ligase (AMP-forming), EC 6.3.4.5
   H(+) + diphosphate(3-) + AMP + (N(omega)-L-arginino)succinate(1-) <-> L-citrulline zwitterion + ATP + L-aspartate(1-)  (intracellular)
   Genes: A964_0128

19. L-alanine:oxaloacetate aminotransferase, EC 2.6.1.12
   pyruvate + L-aspartate(1-) <-> L-alanine zwitterion + oxaloacetate  (intracellular)
   Genes: A964_1580

20. L-Alanine:glyoxylate aminotransferase, EC 2.6.1.44
   pyruvate + glycine <-> L-alanine zwitterion + glyoxylate  (intracellular)
   Genes: A964_1580

21. L-Alanine:NAD+ oxidoreductase (deaminating), EC 1.4.1.1
   H2O + L-alanine zwitterion + NAD(+) <-> H(+) + NADH(2-) + NH4(+) + pyruvate  (intracellular)
   Genes: A964_1580

22. Succinate-semialdehyde:NAD+ oxidoreductase, EC 1.2.1.16, 1.2.1.24
   2 H(+) + NADH(2-) + succinate(2-) <-> 4-oxobutanoate + H2O + NAD(+)  (intracellular)
   Genes: A964_1099

23. Succinate-semialdehyde:NADP+ oxidoreductase, EC 1.2.1.16, 1.2.1.79
   2 H(+) + succinate(2-) + NADPH <-> 4-oxobutanoate + H2O + NADP(+)  (intracellular)
   Genes: A964_1099

24. Carbon-dioxide:ammonia ligase (ADP-forming,carbamate-phosphorylating), EC 6.3.4.16
   3 H(+) + carbamoyl phosphate(2-) + 2 ADP + phosphate <-> CO(2) + NH4(+) + H2O + 2 ATP  (intracellular)
   Genes: A964_1972 or A964_2014

25. 2-(Nomega-L-arginino)succinate arginine-lyase (fumarate-forming), EC 4.3.2.1
   L-argininium(1+) + fumarate(2-) <-> (N(omega)-L-arginino)succinate(1-)  (intracellular)
   Genes: A964_0129

Genes: A964_0025, A964_0046, A964_1738, A964_1018, A964_1019, A964_1276, A964_1277, A964_1020, A964_0477, A964_1583, A964_0128, A964_0129, A964_1580, A964_1099, A964_1249, A964_1683, A964_0923, A964_0803, A964_1972, A964_2014

Subsystem: Alanine, aspartate and glutamate metabolism